AGORA2 Salmonella enterica subsp enterica serovar Agona str 54 O 08: Beta-alanine metabolism
Organism: Salmonella enterica subsp enterica serovar Agona str 54 O 08
8 reactions and 18 genes.

1. Aminobutyraldehyde Dehydrogenase, EC 1.2.1.-, 1.2.1.19, 1.2.1.3
   4-Aminobutanal + H2O + NAD+ -> 4-Aminobutanoate + 2 H+ + NADH  (cytosol)
   Genes: (WP_000183988.1 or WP_001097674.1 or SA54_RS07120 or WP_001075642.1 or WP_000985847.1 or WP_000153505.1) or SA54_RS18895 or (WP_001289141.1 or WP_000799940.1 or SA54_RS13545)

2. 4-Aminobutyraldehyde:nad[c]+ oxidoreductase, EC 1.2.1.3
   4-Aminobutanal + H2O + NADP+ <-> 4-Aminobutanoate + 2 H+ + NADPH  (cytosol)
   Genes: WP_000153505.1 or WP_000985847.1 or WP_001075642.1 or SA54_RS07120 or WP_001097674.1 or WP_000183988.1

3. Aspartate 1-Decarboxylase, EC 4.1.1.11, 4.1.1.15
   L-aspartate + H+ -> beta-alanine + CO2  (cytosol)
   Genes: 1265626.3.4082.peg

4. beta-Alanyl-N(pai)-methyl-L-histidine hydrolase
   Anserine + H2O <-> 3-Methylhistidine + beta-alanine  (cytosol)
   Genes: WP_000444529.1

5. N-(D-1-carboxyethyl)-beta-alanine:NAD+ oxidoreductase(beta-alanine-forming)
   beta-Alanopine + H2O + NAD+ <-> beta-alanine + H+ + NADH + Pyruvate  (cytosol)
   Genes: SA54_RS11400 or WP_000624379.1

6. N-Acetyl-beta-alanine amidohydrolase
   H2O + N-Acetyl-beta-alanine <-> Acetate + beta-alanine  (cytosol)
   Genes: SA54_RS17155 or WP_000271186.1

7. beta-Alanyl-CoA cmmonia-lyase
   beta-Alanyl-CoA <-> H+ + Ammonium + acryloyl-CoA(4-)  (cytosol)
   Genes: WP_001230059.1 or SA54_RS23380

8. Beta-Aminopropion Aldehyde:NAD+ Oxidoreductase
   beta-Aminopropion aldehyde + H2O + NAD+ -> beta-alanine + 2 H+ + NADH  (cytosol)
   Genes: WP_000183988.1 or WP_001097674.1 or SA54_RS07120 or WP_000985847.1 or WP_001075642.1 or WP_000153505.1

Genes: WP_000183988.1, WP_001097674.1, SA54_RS07120, WP_001075642.1, WP_000985847.1, WP_000153505.1, SA54_RS18895, WP_001289141.1, WP_000799940.1, SA54_RS13545, 1265626.3.4082.peg, WP_001230059.1, SA54_RS23380, WP_000444529.1, SA54_RS11400, WP_000624379.1, SA54_RS17155, WP_000271186.1